Sulfur cycle - Leucobacter aridicollis
KEGG pathway lari01320
Organism: Leucobacter aridicollis (Prokaryotes > Bacteria > Actinomycetota > Leucobacter)
Genes are placed on KEGG's reference pathway by orthology. The organism may not use every step.
Class: Pathway map

Reactions
Hydrogen sulfide => L-Cysteine. O-Acetyl-L-serine + Hydrogen sulfide <=> L-Cysteine + Acetate (R00897, EC 2.5.1.47). Catalysed by cysteine synthase: cysK (KI794_12020).

Modules complete in this genome
Cysteine biosynthesis, serine => cysteine (M00021)
